A KEGG organism pathway
Organism: Listeria monocytogenes WSLC1042 (serotype 4b) (Prokaryotes > Bacteria > Bacilli > Listeria)
Genes are placed on KEGG's reference pathway by orthology. The organism may not use every step.

Genes:
- AX24_02175: UDP-phosphate N-acetylglucosaminyl 1-phosphate transferase [K02851; EC 2.7.8.33, 2.7.8.35]
- AX24_10535: glycosyl transferase [K02851; EC 2.7.8.33, 2.7.8.35]
- AX24_13900: serine acetyltransferase [K00640; EC 2.3.1.30]

The pathway described above: Exopolysaccharide biosynthesis - Listeria monocytogenes WSLC1042 (serotype 4b)
KEGG pathway lmox00543
Class: Metabolism > Glycan biosynthesis and metabolism

Extracellular polysaccharides or exopolysaccharides (EPS) are diverse macromolecules synthesized by microorganisms and secreted into the surrounding environment. Major parts of biofilms for bacterial communities are formed by exopolysaccharides, such as colonic acid, alginate, Psl polysaccharide, poly-N-acetyl-glucosamine and vibrio polysaccharide. Other examples of EPSs include amylovoran and stewartan in plant-pathogenic bacteria, as well as industrially used xanthan.
